Cardiolipin Biosynthesis CL(i-13:0/i-19:0/18:2(9Z,11Z)/i-24:0) (SMP0059195, PW060134)

Organism: Homo sapiens
Category: Disease

Description:
Cardiolipin (CL) is an important component of the inner mitochondrial membrane where it constitutes about 20% of the total lipid composition. It is essential for the optimal function of numerous enzymes that are involved in mitochondrial energy metabolism. (Wikipedia) Cardiolipin biosynthesis occurs mainly in the mitochondria, but there also exists an alternative synthesis route for CDP-diacylglycerol that takes place in the endoplasmic reticulum. This second route may supplement this pathway. All membrane-localized enzymes are coloured dark green in the image. First, dihydroxyacetone phosphate (or glycerone phosphate) from glycolysis is used by the cytosolic enzyme glycerol-3-phosphate dehydrogenase [NAD(+)] to synthesize sn-glycerol 3-phosphate. Second, the mitochondrial outer membrane enzyme glycerol-3-phosphate acyltransferase esterifies an acyl-group to the sn-1 position of sn-glycerol 3-phosphate to form 1-acyl-sn-glycerol 3-phosphate (lysophosphatidic acid or LPA). Third, the enzyme 1-acyl-sn-glycerol-3-phosphate acyltransferase converts LPA into phosphatidic acid (PA or 1,2-diacyl-sn-glycerol 3-phosphate) by esterifying an acyl-group to the sn-2 position of the glycerol backbone. PA is then transferred to the inner mitochondrial membrane to continue cardiolipin synthesis. Fourth, magnesium-dependent phosphatidate cytidylyltransferase catalyzes the conversion of PA into CDP-diacylglycerol. Fifth, CDP-diacylglycerol--glycerol-3-phosphate 3-phosphatidyltransferase synthesizes phosphatidylglycerophosphate (PGP). Sixth, phosphatidylglycerophosphatase and protein-tyrosine phosphatase dephosphorylates PGP to form phosphatidylglycerol (PG). Last, cardiolipin synthase catalyzes the synthesis of cardiolipin by transferring a phosphatidyl group from a second CDP-diacylglycerol to PG. It requires a divalent metal cation cofactor. Newly synthesized cardiolipins undergo remodeling, a process carried out by the enzyme tafazzin. A mutated tafazzin gene disrupts this post-synthetic remodeling and causes Barth syndrome (BTHS), an X-linked human disease (PMID: 16973164). BTHS patients seem to lack acyl specificity and consequently, many potential cardiolipin species can exist (PMID: 16226238).

Steps:
1. NADH + Dihydroxyacetone phosphate + Hydrogen Ion => NAD + Glycerol 3-phosphate; enzyme: Glycerol-3-phosphate dehydrogenase [NAD(+)], cytoplasmic (GPD1)
2. Isotridecanoyl-CoA + Glycerol 3-phosphate => Coenzyme A + LPA(i-13:0/0:0); enzyme: Glycerol-3-phosphate acyltransferase 1, mitochondrial (GPAM)
3. LPA(i-13:0/0:0) + Isononadecanoyl-CoA => Coenzyme A + PA(i-13:0/i-19:0); enzyme: 1-acyl-sn-glycerol-3-phosphate acyltransferase epsilon (AGPAT5)
4. Cytidine triphosphate + PA(i-13:0/i-19:0) => CDP-DG(i-13:0/i-19:0) + Pyrophosphate; enzyme: Phosphatidate cytidylyltransferase 2 (CDS2); EC 2.7.7.41
5. CDP-DG(i-13:0/i-19:0) + Glycerol 3-phosphate => PGP(i-13:0/i-19:0) + Cytidine monophosphate; enzyme: CDP-diacylglycerol--glycerol-3-phosphate 3-phosphatidyltransferase, mitochondrial (PGS1); EC 2.7.8.5
6. PGP(i-13:0/i-19:0) + Water => PG(i-13:0/i-19:0) + Phosphate; enzyme: Phosphatidylglycerophosphatase and protein-tyrosine phosphatase 1 (PTPMT1)
7. CDP-DG(18:2(9Z,11Z)/i-24:0) + PG(i-13:0/i-19:0) => Cytidine monophosphate + CL(i-13:0/i-19:0/18:2(9Z,11Z)/i-24:0); enzyme: Cardiolipin synthase (CRLS1)

Linked pathways:
Glycolysis via Dihydroxyacetone phosphate

Proteins:
Phosphatidate cytidylyltransferase 2 (CDS2, O95674); Cardiolipin synthase (CRLS1, Q9UJA2); CDP-diacylglycerol--glycerol-3-phosphate 3-phosphatidyltransferase, mitochondrial (PGS1, Q32NB8); Glycerol-3-phosphate acyltransferase 1, mitochondrial (GPAM, Q9HCL2); Glycerol-3-phosphate dehydrogenase [NAD(+)], cytoplasmic (GPD1, P21695); Phosphatidylglycerophosphatase and protein-tyrosine phosphatase 1 (PTPMT1, Q8WUK0); 1-acyl-sn-glycerol-3-phosphate acyltransferase epsilon (AGPAT5, Q9NUQ2)

Metabolites:
CDP-DG(18:2(9Z,11Z)/i-24:0); CDP-DG(i-13:0/i-19:0); CL(i-13:0/i-19:0/18:2(9Z,11Z)/i-24:0); Coenzyme A; Cytidine monophosphate; Cytidine triphosphate; Dihydroxyacetone phosphate; Glycerol 3-phosphate; Hydrogen Ion; Isononadecanoyl-CoA; Isotridecanoyl-CoA; LPA(i-13:0/0:0); NAD; NADH; PA(i-13:0/i-19:0); PG(i-13:0/i-19:0); PGP(i-13:0/i-19:0); Phosphate; Pyrophosphate; Water

References:
PMID 16678169, PMID 21173190, PMID 22409430, PMID 18238778, PMID 16460752, PMID 24549054, PMID 7772607, PMID 14702039, PMID 17974005